# Xylene degradation - Enterococcus faecalis Symbioflor 1
KEGG pathway efs00622
Organism: Enterococcus faecalis Symbioflor 1 (Prokaryotes > Bacteria > Bacilli > Enterococcus)
Genes are placed on KEGG's reference pathway by orthology. The organism may not use every step.
Class: Metabolism > Xenobiotics biodegradation and metabolism

## Reactions
  4-Methylcatechol => 2-Hydroxy-5-methyl-cis,cis-muconic semialdehyde. 4-Methylcatechol + Oxygen <=> 2-Hydroxy-5-methyl-cis,cis-muconic semialdehyde (R05295, EC 1.13.11.2). Catalysed by catechol 2,3-dioxygenase: EFS1_0502, EFS1_2068.
  2-Hydroxy-5-methyl-cis,cis-muconate <=> 2-Oxo-5-methyl-cis-muconate (R05389, EC 5.3.2.6). Catalysed by 4-oxalocrotonate tautomerase: xylH (EFS1_2265).
  2,3-Dihydroxytoluene => 2-Hydroxy-6-keto-2,4-heptadienoate. 2,3-Dihydroxytoluene + Oxygen <=> 2-Hydroxy-6-keto-2,4-heptadienoate (R04089, EC 1.13.11.2). Catalysed by catechol 2,3-dioxygenase: EFS1_0502, EFS1_2068.
